Glutathione metabolism in Escherichia coli Nissle 1917
Subsystem of Escherichia_coli_Nissle_1917_SEED_model (chan-csu/modelEcnLggExoMetabolomes), a genome-scale metabolic model of Escherichia coli Nissle 1917. It holds 15 reactions and 7 genes.
The model file names no subsystems; reactions are grouped by the subsystem or pathway that their identifiers have in BiGG, VMH, KEGG or MetaCyc, so a group may be only a fragment of its pathway.

1. Glutathione peridoxase, EC 1.11.1.9
   2 Reduced glutathione + Hydrogen peroxide → 2 H2O + Oxidized glutathione  (cytosol)
   Genes: ECOLIN_RS09555
   KEGG R00274; MetaNetX MNXR100446
   Note: PROTEIN_ASSOCIATION:ECOLIN_RS09555

2. glutathione gamma glutamylaminopeptidase, EC 2.3.2.2, 3.4.19.13
   H2O + Reduced glutathione ⇌ L-Glutamate + Cys Gly  (cytosol)
   Genes: ECOLIN_RS28690 or ECOLIN_RS29755
   Note: PROTEIN_ASSOCIATION:(ECOLIN_RS28690 or ECOLIN_RS29755)

3. gamma-glutamylcyclotransferase (glutamate), EC 4.3.2.9
   gamma-glutamylglutamate → L-Glutamate + 5-oxo-L-proline  (cytosol)
   Genes: GAPFILLING
   KEGG R03749

4. 5-oxoprolinase, EC 3.5.2.9
   2 H2O + ATP + 5-oxo-L-proline → H+ + ADP + L-Glutamate + Phosphate  (cytosol)
   Genes: ECOLIN_RS03815 and ECOLIN_RS03805 and ECOLIN_RS03810

5. gamma-glutamylcyclotransferase (glutamine), EC 4.3.2.9
   gamma-glutamylglutamine → L-Glutamine + 5-oxo-L-proline  (cytosol)
   Genes: GAPFILLING
   KEGG R03749

6. gamma-glutamylcyclotransferase (glycine), EC 4.3.2.9
   gamma-glutamylglycine → Glycine + 5-oxo-L-proline  (cytosol)
   Genes: GAPFILLING
   KEGG R03749

7. gamma-glutamylcyclotransferase (histidine), EC 4.3.2.9
   gamma-glutamylhistidine → L-Histidine + 5-oxo-L-proline  (cytosol)
   Genes: GAPFILLING
   KEGG R03749

8. gamma-glutamylcyclotransferase (isoleucine), EC 4.3.2.9
   gamma-glutamylisoleucine → L-Isoleucine + 5-oxo-L-proline  (cytosol)
   Genes: GAPFILLING
   KEGG R03749

9. gamma-glutamylcyclotransferase (leucine), EC 4.3.2.9
   gamma-glutamylleucine → L-Leucine + 5-oxo-L-proline  (cytosol)
   Genes: GAPFILLING
   KEGG R03749

10. gamma-glutamylcyclotransferase (lysine), EC 4.3.2.9
   gamma-glutamyllysine → L-Lysine + 5-oxo-L-proline  (cytosol)
   Genes: GAPFILLING
   KEGG R03749

11. gamma-glutamylcyclotransferase (methionine), EC 4.3.2.9
   gamma-glutamylmethionine → L-Methionine + 5-oxo-L-proline  (cytosol)
   Genes: GAPFILLING
   KEGG R03749

12. gamma-glutamylcyclotransferase (phenylalanine), EC 4.3.2.9
   gamma-glutamylphenylalanine → L-Phenylalanine + 5-oxo-L-proline  (cytosol)
   Genes: GAPFILLING
   KEGG R03749

13. gamma-glutamylcyclotransferase (threonine), EC 4.3.2.9
   gamma-glutamylthreonine → L-Threonine + 5-oxo-L-proline  (cytosol)
   Genes: GAPFILLING
   KEGG R03749

14. gamma-glutamylcyclotransferase (tryptophan), EC 4.3.2.9
   gamma-glutamyltryptophan → L-Tryptophan + 5-oxo-L-proline  (cytosol)
   Genes: GAPFILLING
   KEGG R03749

15. gamma-glutamylcyclotransferase (tyrosine), EC 4.3.2.9
   gamma-glutamyltyrosine → L-Tyrosine + 5-oxo-L-proline  (cytosol)
   Genes: GAPFILLING
   KEGG R03749

Genes: ECOLIN_RS09555, ECOLIN_RS28690, ECOLIN_RS29755, GAPFILLING, ECOLIN_RS03815, ECOLIN_RS03805, ECOLIN_RS03810